Reactions with no subsystem in Helicobacter pylori R055a
Subsystem of AGORA2 Helicobacter pylori R055a, a genome-scale metabolic model of Helicobacter pylori R055a, version 2.01. It holds 1 reaction.

- 0.0030965 10-Formyltetrahydrofolate + 0.0030965 2-Demethylmenaquinone 8 + 0.0030965 5-Methyltetrahydrofolate + 0.0030965 acyl carrier protein + 0.025011 Peptidoglycan polymer (n subunits) + 0.0030965 Adenosylcobalamin + 0.42793 L-alanine + 0.0030965 S-Adenosyl-L-methionine + 0.2467 L-arginine + 0.20083 L-asparagine + 0.20083 L-aspartate + 40.1102 ATP + 0.0030965 calcium(2+) + 0.0030965 Chloride + 0.010648 cardiolipin (tetraoctadecanoyl, n-C18:0) + 0.010648 cardiolipin (14-methyl-hexadecanoyl, anteiso-C17) + 0.010648 cardiolipin (15-methyl-hexadecanoyl, iso-C17) + 0.0030965 CoA + 0.0030965 Co2+ + 0.025011 core oligosaccharide lipid A + 0.084104 CTP + 0.0030965 Cu2+ + 0.076147 L-cysteine + 0.019579 dATP + 0.012465 dCTP + 0.012465 dGTP + DNA replication + 0.02504 dTDP-L-rhamnose + 0.019579 dTTP + 0.0030965 FAD + 0.0030965 Fe2+ + 0.0030965 Fe3+ + 0.21909 L-glutamine + 0.21909 L-glutamate + 0.50987 Glycine + 0.0030965 Reduced glutathione + 0.13541 GTP + 35.5403 H2O + 0.079264 L-histidine + 0.2418 L-isoleucine + 0.0030965 potassium + 0.02504 KDO(2)-lipid IV(A) with laurate + 0.37539 L-leucine + 0.28544 L-lysine + 0.1278 L-methionine + 0.0030965 magnesium + 0.0030965 Mn2+ + 0.0030965 Menaquinone 8 + 0.0030965 NAD+ + 0.0030965 NADP+ + 0.010648 phosphatidylethanolamine (dioctadecanoyl, n-C18:0) + 0.010648 Phosphatidylethanolamine (14-methyl-hexadecanoyl, anteiso-C17) + 0.010648 Phosphatidylethanolamine (15-methyl-hexadecanoyl, iso-C17) + 0.010648 Phosphatidylglycerol (dioctadecanoyl, n-C18:0) + 0.010648 Phosphatidylglycerol (14-methyl-hexadecanoyl, anteiso-C17) + 0.010648 Phosphatidylglycerol (15-methyl-hexadecanoyl, iso-C17) + 0.15452 L-phenylalanine + 0.0030965 Protoheme + 0.18435 L-proline + Protein biosynthesis + 0.0030965 Putrescine + 0.0030965 Pyridoxal 5-phosphate + 0.0030965 Ubiquinone-8 + 0.0030965 Riboflavin + RNA transcription + 0.17946 L-serine + 0.0030965 Siroheme + 0.0030965 sulfate + 0.0030965 Spermidine + 0.0030965 5,6,7,8-Tetrahydrofolate + 0.0030965 Thiamine diphosphate + 0.21107 L-threonine + 0.047202 L-tryptophan + 0.12068 L-tyrosine + 0.025011 Undecaprenyl diphosphate + 0.090832 UTP + 0.35223 L-valine + 0.0030965 Zinc => 0.025011 Peptidoglycan polymer (n-1 subunits) + 40 ADP + 0.0030965 apoprotein + Produced biomass + 0.0030965 Cobinamide + 0.0030965 5,6-Dimethylbenzimidazole + 40 H+ + 39.9969 phosphate + 0.48461 Diphosphate in the cytoplasm. bio1, no gene assigned.